Pathway: Metabolic pathways - Sphaerodactylus townsendi (Townsend's least gecko) (part 2 of 14)
KEGG pathway stow01100
Organism: Sphaerodactylus townsendi (Townsend's least gecko) (Eukaryotes > Animals > Reptiles > Squamata)
Genes are placed on KEGG's reference pathway by orthology. The organism may not use every step.

## Pentose phosphate pathway (Pentose phosphate cycle) (module M00004, complete in this genome)
Step 3: 6-Phospho-D-gluconate <=> D-Ribulose 5-phosphate. 6-Phospho-D-gluconate + NADP+ <=> D-Ribulose 5-phosphate + CO2 + NADPH + H+ (R01528, EC 1.1.1.44). Catalysed by 6-phosphogluconate dehydrogenase: PGD (125445588). Alternatively: 6-Phospho-D-gluconate + NAD+ <=> D-Ribulose 5-phosphate + CO2 + NADH + H+ (R10221, EC 1.1.1.343). Catalysed by 6-phosphogluconate dehydrogenase: PGD.
Step 4: D-Ribulose 5-phosphate <=> D-Xylulose 5-phosphate (R01529, EC 5.1.3.1). Catalysed by ribulose-phosphate 3-epimerase: RPE (125426615).
Step 5: From the product of step 3: D-Ribulose 5-phosphate <=> D-Ribose 5-phosphate. D-Ribose 5-phosphate <=> D-Ribulose 5-phosphate (R01056, EC 5.3.1.6). Catalysed by ribose 5-phosphate isomerase A: RPIA (125440476).
Step 6: D-Ribose 5-phosphate + D-Xylulose 5-phosphate <=> Sedoheptulose 7-phosphate + D-Glyceraldehyde 3-phosphate. Sedoheptulose 7-phosphate + D-Glyceraldehyde 3-phosphate <=> D-Ribose 5-phosphate + D-Xylulose 5-phosphate (R01641, EC 2.2.1.1). Catalysed by transketolase: TKT (125428258), 125429487.
Step 7: Sedoheptulose 7-phosphate + D-Glyceraldehyde 3-phosphate <=> D-Erythrose 4-phosphate + D-Fructose 6-phosphate (R08575, EC 2.2.1.2). Catalysed by transaldolase: TALDO1 (125427484).
Step 8: D-Erythrose 4-phosphate + D-Xylulose 5-phosphate <=> D-Fructose 6-phosphate + D-Glyceraldehyde 3-phosphate. D-Fructose 6-phosphate + D-Glyceraldehyde 3-phosphate <=> D-Erythrose 4-phosphate + D-Xylulose 5-phosphate (R01067, EC 2.2.1.1). Catalysed by transketolase: TKT, 125429487.
Step 9: D-Fructose 6-phosphate <=> alpha-D-Glucose 6-phosphate. alpha-D-Glucose 6-phosphate <=> D-Fructose 6-phosphate (R13199, EC 5.3.1.9). Catalysed by glucose-6-phosphate isomerase: GPI (125443486).
Step 10: alpha-D-Glucose 6-phosphate <=> beta-D-Glucose 6-phosphate (R02739, EC 5.3.1.9). Catalysed by glucose-6-phosphate isomerase: GPI.

## Glycolysis (Embden-Meyerhof pathway), glucose => pyruvate (module M00001, complete in this genome)
Step 1: alpha-D-Glucose <=> alpha-D-Glucose 6-phosphate. ATP + alpha-D-Glucose <=> ADP + alpha-D-Glucose 6-phosphate (R01786, EC 2.7.1.1, 2.7.1.2). Catalysed by hexokinase: HK3 (125427802), 125437545, 125441829; glucokinase: GCK (125442282). Alternatively: alpha-D-Glucose + ADP <=> alpha-D-Glucose 6-phosphate + AMP (R09085, EC 2.7.1.147). Catalysed by ADP-dependent glucokinase: ADPGK (125424478).
Step 2: alpha-D-Glucose 6-phosphate <=> D-Fructose 6-phosphate. Reaction R13199 (GPI), as in step 9 of module M00004.
Step 3: D-Fructose 6-phosphate <=> D-Fructose 1,6-bisphosphate. ATP + D-Fructose 6-phosphate <=> ADP + D-Fructose 1,6-bisphosphate (R00756, EC 2.7.1.11). Catalysed by 6-phosphofructokinase 1: 125430305, PFKL (125437880), PFKP (125441245).
Step 4: D-Fructose 1,6-bisphosphate <=> Glycerone phosphate + D-Glyceraldehyde 3-phosphate (R01068, EC 4.1.2.13). Catalysed by fructose-bisphosphate aldolase, class I: ALDOB (125437171), ALDOA (125444670), ALDOC (125445774).
Step 5: Glycerone phosphate <=> D-Glyceraldehyde 3-phosphate. D-Glyceraldehyde 3-phosphate <=> Glycerone phosphate (R01015, EC 5.3.1.1). Catalysed by triosephosphate isomerase (TIM): TPI1 (125436540).
Step 6: D-Glyceraldehyde 3-phosphate <=> 3-Phospho-D-glyceroyl phosphate. D-Glyceraldehyde 3-phosphate + Orthophosphate + NAD+ <=> 3-Phospho-D-glyceroyl phosphate + NADH + H+ (R01061, EC 1.2.1.12). Catalysed by glyceraldehyde 3-phosphate dehydrogenase (phosphorylating): GAPDH (125436454); glyceraldehyde-3-phosphate dehydrogenase (phosphorylating), spermatogenic: GAPDHS (125434447).
Step 7: 3-Phospho-D-glyceroyl phosphate <=> 3-Phospho-D-glycerate. ATP + 3-Phospho-D-glycerate <=> ADP + 3-Phospho-D-glyceroyl phosphate (R01512, EC 2.7.2.3). Catalysed by phosphoglycerate kinase: 125425372.
Step 8: 3-Phospho-D-glycerate <=> 2-Phospho-D-glycerate. 2-Phospho-D-glycerate <=> 3-Phospho-D-glycerate (R01518, EC 5.4.2.11). Catalysed by 2,3-bisphosphoglycerate-dependent phosphoglycerate mutase: PGAM1 (125438118), PGAM2 (125442274); bisphosphoglycerate/phosphoglycerate mutase: BPGM (125435616).
Step 9: 2-Phospho-D-glycerate <=> Phosphoenolpyruvate. 2-Phospho-D-glycerate <=> Phosphoenolpyruvate + H2O (R00658, EC 4.2.1.11). Catalysed by enolase 1/2/3: ENO2 (125436188), ENO1 (125445710); enolase 4: ENO4 (125438384).
Step 10: Phosphoenolpyruvate <=> Pyruvate. ATP + Pyruvate <=> ADP + Phosphoenolpyruvate (R00200, EC 2.7.1.40). Catalysed by pyruvate kinase: PKM (125446140); pyruvate kinase isozymes R/L: 125436554.

## Lysine degradation, lysine => saccharopine => acetoacetyl-CoA (module M00032, complete in this genome)
Step 1: L-Lysine <=> N6-(L-1,3-Dicarboxypropyl)-L-lysine. N6-(L-1,3-Dicarboxypropyl)-L-lysine + NADP+ + H2O <=> L-Lysine + 2-Oxoglutarate + NADPH + H+ (R00716, EC 1.5.1.8). Catalysed by alpha-aminoadipic semialdehyde synthase: AASS (125435842).
Step 2: N6-(L-1,3-Dicarboxypropyl)-L-lysine <=> L-2-Aminoadipate 6-semialdehyde. N6-(L-1,3-Dicarboxypropyl)-L-lysine + NAD+ + H2O <=> L-Glutamate + L-2-Aminoadipate 6-semialdehyde + NADH + H+ (R02313, EC 1.5.1.9). Catalysed by alpha-aminoadipic semialdehyde synthase: AASS.
Step 3: L-2-Aminoadipate 6-semialdehyde <=> L-2-Aminoadipate. L-2-Aminoadipate 6-semialdehyde + NAD+ + H2O <=> L-2-Aminoadipate + NADH + H+ (R03102, EC 1.2.1.31). Catalysed by aldehyde dehydrogenase family 7 member A1: ALDH7A1 (125436582). Alternatively: L-2-Aminoadipate 6-semialdehyde + NADP+ + H2O <=> L-2-Aminoadipate + NADPH + H+ (R03103, EC 1.2.1.31). Catalysed by aldehyde dehydrogenase family 7 member A1: ALDH7A1.
Step 4: L-2-Aminoadipate <=> 2-Oxoadipate. L-2-Aminoadipate + 2-Oxoglutarate <=> 2-Oxoadipate + L-Glutamate (R01939, EC 2.6.1.39). Catalysed by kynurenine/2-aminoadipate aminotransferase: 125440104, AADAT (125440150).
Step 5: 2-Oxoadipate + Enzyme N6-(lipoyl)lysine => [Dihydrolipoyllysine-residue succinyltransferase] S-glutaryldihydrolipoyllysine. 2-Oxoadipate + Enzyme N6-(lipoyl)lysine <=> [Dihydrolipoyllysine-residue succinyltransferase] S-glutaryldihydrolipoyllysine + CO2 (R01940, EC 1.2.4.-). Catalysed by 2-oxoadipate dehydrogenase E1 component: DHTKD1 (125435027). Alternatively: 2-Oxoadipate + Thiamin diphosphate <=> 4-Carboxy-1-hydroxybutyryl-ThPP + CO2 (R13166, EC 1.2.4.-). Catalysed by 2-oxoadipate dehydrogenase E1 component: DHTKD1. Then: 4-Carboxy-1-hydroxybutyryl-ThPP + Enzyme N6-(lipoyl)lysine <=> [Dihydrolipoyllysine-residue succinyltransferase] S-glutaryldihydrolipoyllysine + Thiamin diphosphate (R13167, EC 1.2.4.-). Catalysed by 2-oxoadipate dehydrogenase E1 component: DHTKD1.
Step 6: [Dihydrolipoyllysine-residue succinyltransferase] S-glutaryldihydrolipoyllysine => Glutaryl-CoA. Glutaryl-CoA + Enzyme N6-(dihydrolipoyl)lysine <=> CoA + [Dihydrolipoyllysine-residue succinyltransferase] S-glutaryldihydrolipoyllysine (R02571, EC 2.3.1.61). Catalysed by 2-oxoglutarate dehydrogenase E2 component (dihydrolipoamide succinyltransferase): DLST (125426625).
* Alternative to steps 5-6: 2-Oxoadipate <=> Glutaryl-CoA. 2-Oxoadipate + CoA + NAD+ <=> Glutaryl-CoA + CO2 + NADH + H+ (R01933, EC 1.2.1.-). Catalysed by dihydrolipoyl dehydrogenase: DLD (125435147); 2-oxoglutarate dehydrogenase E2 component (dihydrolipoamide succinyltransferase): DLST; 2-oxoadipate dehydrogenase E1 component: DHTKD1.
Step 7: New starting compound: Enzyme N6-(dihydrolipoyl)lysine <=> Enzyme N6-(lipoyl)lysine. Enzyme N6-(dihydrolipoyl)lysine + NAD+ <=> Enzyme N6-(lipoyl)lysine + NADH + H+ (R07618, EC 1.8.1.4). Catalysed by dihydrolipoyl dehydrogenase: DLD.
Step 8: From the product of step 6: Glutaryl-CoA <=> Crotonoyl-CoA. Glutaryl-CoA + Electron-transferring flavoprotein <=> Crotonoyl-CoA + Reduced electron-transferring flavoprotein + CO2 (R02488, EC 1.3.8.6). Catalysed by glutaryl-CoA dehydrogenase: GCDH (125429818).
Step 9: Crotonoyl-CoA <=> (S)-3-Hydroxybutanoyl-CoA. Reaction R03026 (ECHS1, EHHADH, HADHA), as in step 26 of module M00087.
Step 10: (S)-3-Hydroxybutanoyl-CoA <=> Acetoacetyl-CoA. Reaction R01975 (HADH, EHHADH), as in step 27 of module M00087.

## Methionine salvage pathway (module M00034, complete in this genome)
Step 1: L-Methionine <=> S-Adenosyl-L-methionine. Orthophosphate + Diphosphate + S-Adenosyl-L-methionine <=> ATP + L-Methionine + H2O (R00177, EC 2.5.1.6). Catalysed by S-adenosylmethionine synthetase: MAT2B (125429516), MAT1A (125437966), MAT2A (125441905).
Step 2: S-Adenosyl-L-methionine <=> S-Adenosylmethioninamine. S-Adenosyl-L-methionine + H+ <=> S-Adenosylmethioninamine + CO2 (R00178, EC 4.1.1.50). Catalysed by S-adenosylmethionine decarboxylase: AMD1 (125430653).
Step 3: S-Adenosylmethioninamine <=> 5'-Methylthioadenosine. S-Adenosylmethioninamine + Putrescine <=> 5'-Methylthioadenosine + Spermidine (R01920, EC 2.5.1.16). Catalysed by spermidine synthase: SRM (125446017).
Step 4: 5'-Methylthioadenosine <=> 5-Methylthio-D-ribose. Reaction R01401. No gene is listed for this step.
Step 5: 5-Methylthio-D-ribose <=> S-Methyl-5-thio-D-ribose 1-phosphate. Reaction R04143. No gene is listed for this step.
* Alternative to steps 4-5: 5'-Methylthioadenosine <=> S-Methyl-5-thio-D-ribose 1-phosphate. 5'-Methylthioadenosine + Orthophosphate <=> Adenine + S-Methyl-5-thio-D-ribose 1-phosphate (R01402, EC 2.4.2.28). Catalysed by 5'-methylthioadenosine phosphorylase: MTAP (125436714); purine-nucleoside/S-methyl-5'-thioadenosine phosphorylase / adenosine deaminase: LACC1 (125430440).
Step 6: S-Methyl-5-thio-D-ribose 1-phosphate <=> S-Methyl-5-thio-D-ribulose 1-phosphate (R04420, EC 5.3.1.23). Catalysed by methylthioribose-1-phosphate isomerase: MRI1 (125438303).
Step 7: S-Methyl-5-thio-D-ribulose 1-phosphate <=> 2,3-Diketo-5-methylthiopentyl-1-phosphate. S-Methyl-5-thio-D-ribulose 1-phosphate <=> 2,3-Diketo-5-methylthiopentyl-1-phosphate + H2O (R07392, EC 4.2.1.109). Catalysed by methylthioribulose-1-phosphate dehydratase: APIP (125427439).
Step 8: 2,3-Diketo-5-methylthiopentyl-1-phosphate <=> 2-Hydroxy-3-keto-5-methylthiopentenyl-1-phosphate. Reaction R07393. No gene is listed for this step.
Step 9: 2-Hydroxy-3-keto-5-methylthiopentenyl-1-phosphate <=> 1,2-Dihydroxy-5-(methylthio)pent-1-en-3-one. Reaction R07394. No gene is listed for this step.
* Alternative to steps 8-9: 2,3-Diketo-5-methylthiopentyl-1-phosphate <=> 1,2-Dihydroxy-5-(methylthio)pent-1-en-3-one. 2,3-Diketo-5-methylthiopentyl-1-phosphate + H2O <=> 1,2-Dihydroxy-5-(methylthio)pent-1-en-3-one + Orthophosphate (R07395, EC 3.1.3.77). Catalysed by enolase-phosphatase E1: 125438897, ENOPH1 (125439674).
Step 10: 1,2-Dihydroxy-5-(methylthio)pent-1-en-3-one <=> 4-Methylthio-2-oxobutanoic acid. 1,2-Dihydroxy-5-(methylthio)pent-1-en-3-one + Oxygen <=> 4-Methylthio-2-oxobutanoic acid + Formate (R07364, EC 1.13.11.54). Catalysed by 1,2-dihydroxy-3-keto-5-methylthiopentene dioxygenase: ADI1 (125433552).
Step 11: 4-Methylthio-2-oxobutanoic acid <=> L-Methionine. 4-Methylthio-2-oxobutanoic acid + L-Glutamate <=> L-Methionine + 2-Oxoglutarate (R07396, EC 2.6.1.5). Catalysed by tyrosine aminotransferase: TAT (125443674).

## Leucine degradation, leucine => acetoacetate + acetyl-CoA (module M00036, complete in this genome)
Step 1: L-Leucine <=> 4-Methyl-2-oxopentanoate. L-Leucine + 2-Oxoglutarate <=> 4-Methyl-2-oxopentanoate + L-Glutamate (R01090, EC 2.6.1.42). Catalysed by branched-chain amino acid aminotransferase: BCAT1 (125434683), BCAT2 (125445302).
Step 2: 4-Methyl-2-oxopentanoate + Enzyme N6-(lipoyl)lysine => [Dihydrolipoyllysine-residue (2-methylpropanoyl)transferase] S-(3-methylbutanoyl)dihydrolipoyllysine. 4-Methyl-2-oxopentanoate + Thiamin diphosphate <=> 3-Methyl-1-hydroxybutyl-ThPP + CO2 (R07601, EC 1.2.4.4). Catalysed by 2-oxoisovalerate dehydrogenase E1 component subunit alpha: BCKDHA (125435882); 2-oxoisovalerate dehydrogenase E1 component subunit beta: BCKDHB (125432105). Then: 3-Methyl-1-hydroxybutyl-ThPP + Enzyme N6-(lipoyl)lysine <=> [Dihydrolipoyllysine-residue (2-methylpropanoyl)transferase] S-(3-methylbutanoyl)dihydrolipoyllysine + Thiamin diphosphate (R07602, EC 1.2.4.4). Catalysed by 2-oxoisovalerate dehydrogenase E1 component subunit alpha: BCKDHA; 2-oxoisovalerate dehydrogenase E1 component subunit beta: BCKDHB.
Step 3: [Dihydrolipoyllysine-residue (2-methylpropanoyl)transferase] S-(3-methylbutanoyl)dihydrolipoyllysine <=> 3-Methylbutanoyl-CoA + Enzyme N6-(dihydrolipoyl)lysine. 3-Methylbutanoyl-CoA + Enzyme N6-(dihydrolipoyl)lysine <=> CoA + [Dihydrolipoyllysine-residue (2-methylpropanoyl)transferase] S-(3-methylbutanoyl)dihydrolipoyllysine (R04097, EC 2.3.1.168). Catalysed by 2-oxoisovalerate dehydrogenase E2 component (dihydrolipoyl transacylase): DBT (125432855).
Step 4: Enzyme N6-(dihydrolipoyl)lysine <=> Enzyme N6-(lipoyl)lysine. Reaction R07618 (DLD), as in step 7 of module M00032.
Step 5: From the product of step 3: 3-Methylbutanoyl-CoA <=> 3-Methylcrotonyl-CoA. 3-Methylbutanoyl-CoA + FAD <=> 3-Methylcrotonyl-CoA + FADH2 (R04095, EC 1.3.8.4, 1.3.8.7). Catalysed by acyl-CoA dehydrogenase: ACADM; isovaleryl-CoA dehydrogenase: IVD (125426609).
Step 6: 3-Methylcrotonyl-CoA <=> 3-Methylglutaconyl-CoA. ATP + 3-Methylcrotonyl-CoA + HCO3- <=> ADP + Orthophosphate + 3-Methylglutaconyl-CoA (R04138, EC 6.4.1.4). Catalysed by 3-methylcrotonyl-CoA carboxylase alpha subunit: MCCC1 (125438614); 3-methylcrotonyl-CoA carboxylase beta subunit: 125433813, MCCC2 (125436763).
Step 7: 3-Methylglutaconyl-CoA <=> (S)-3-Hydroxy-3-methylglutaryl-CoA. (S)-3-Hydroxy-3-methylglutaryl-CoA <=> 3-Methylglutaconyl-CoA + H2O (R02085, EC 4.2.1.18). Catalysed by methylglutaconyl-CoA hydratase: AUH (125437272).
Step 8: (S)-3-Hydroxy-3-methylglutaryl-CoA <=> Acetoacetate. (S)-3-Hydroxy-3-methylglutaryl-CoA <=> Acetyl-CoA + Acetoacetate (R01360, EC 4.1.3.4). Catalysed by hydroxymethylglutaryl-CoA lyase: HMGCLL1 (125432886), HMGCL (125434113).

## Gluconeogenesis, oxaloacetate => fructose-6P (module M00003, complete in this genome)
Step 1: Oxaloacetate <=> Phosphoenolpyruvate. GTP + Oxaloacetate <=> GDP + Phosphoenolpyruvate + CO2 (R00431, EC 4.1.1.32). Catalysed by phosphoenolpyruvate carboxykinase (GTP): PCK1 (125433038), PCK2 (125445188). Alternatively: ITP + Oxaloacetate <=> IDP + Phosphoenolpyruvate + CO2 (R00726, EC 4.1.1.32). Catalysed by phosphoenolpyruvate carboxykinase (GTP): PCK1, PCK2.
Step 2: Phosphoenolpyruvate <=> 2-Phospho-D-glycerate. Reaction R00658 (ENO2, ENO1, ENO4), as in step 9 of module M00001.
Step 3: 2-Phospho-D-glycerate <=> 3-Phospho-D-glycerate. Reaction R01518 (PGAM1, PGAM2, BPGM), as in step 8 of module M00001.
Step 4: 3-Phospho-D-glycerate <=> 3-Phospho-D-glyceroyl phosphate. Reaction R01512 (125425372), as in step 7 of module M00001.
Step 5: 3-Phospho-D-glyceroyl phosphate <=> D-Glyceraldehyde 3-phosphate. Reaction R01061 (GAPDH, GAPDHS), as in step 6 of module M00001.
Step 6: D-Glyceraldehyde 3-phosphate <=> Glycerone phosphate. Reaction R01015 (TPI1), as in step 5 of module M00001.
Step 7: Glycerone phosphate + D-Glyceraldehyde 3-phosphate <=> D-Fructose 1,6-bisphosphate. Reaction R01068 (ALDOB, ALDOA, ALDOC), as in step 4 of module M00001.
Step 8: D-Fructose 1,6-bisphosphate <=> D-Fructose 6-phosphate. D-Fructose 1,6-bisphosphate + H2O <=> D-Fructose 6-phosphate + Orthophosphate (R00762, EC 3.1.3.11). Catalysed by fructose-1,6-bisphosphatase I: 125436040, 125437219.

## N-glycan biosynthesis, complex type (module M00075, complete in this genome)
Step 1: (GlcNAc)3 (Man)5 (Asn)1 <=> (GlcNAc)3 (Man)3 (Asn)1. G00013 + 2 H2O <=> G00014 + 2 alpha-D-Mannose (R05984, EC 3.2.1.114). Catalysed by alpha-mannosidase II: MAN2A2 (125424513), MAN2A1 (125436400).
Step 2: (GlcNAc)3 (Man)3 (Asn)1 <=> (GlcNAc)4 (Man)3 (Asn)1. UDP-N-acetyl-D-glucosamine + G00014 <=> UDP + G00015 (R05985, EC 2.4.1.143). Catalysed by alpha-1,6-mannosyl-glycoprotein beta-1,2-N-acetylglucosaminyltransferase: MGAT2 (125427109).
Step 3: (GlcNAc)4 (Man)3 (Asn)1 <=> (GlcNAc)5 (Man)3 (Asn)1. UDP-N-acetyl-D-glucosamine + G00015 <=> UDP + G00019 (R05986, EC 2.4.1.144). Catalysed by beta-1,4-mannosyl-glycoprotein beta-1,4-N-acetylglucosaminyltransferase: MGAT3 (125435792).
Step 4: From the product of step 2: (GlcNAc)4 (Man)3 (Asn)1 <=> (GlcNAc)5 (Man)3 (Asn)1. UDP-N-acetyl-D-glucosamine + G00015 <=> UDP + G00020 (R05987, EC 2.4.1.145). Catalysed by alpha-1,3-mannosylglycoprotein beta-1,4-N-acetylglucosaminyltransferase A/B: MGAT4B (125429070), MGAT4A (125432201), MGAT4D (125439807).
Step 5: (GlcNAc)5 (Man)3 (Asn)1 <=> (GlcNAc)6 (Man)3 (Asn)1. UDP-N-acetyl-D-glucosamine + G00020 <=> UDP + G00021 (R05991, EC 2.4.1.155). Catalysed by alpha-1,3(6)-mannosylglycoprotein beta-1,6-N-acetyl-glucosaminyltransferase: MGAT5 (125425751); mannosyl alpha-1,6-glycoprotein beta-1,6-N-acetyl-glucosaminyltransferase, isozyme B: MGAT5B (125429611).
Step 6: (GlcNAc)6 (Man)3 (Asn)1 <=> (GlcNAc)7 (Man)3 (Asn)1. UDP-N-acetyl-D-glucosamine + G00021 <=> UDP + G00022 (R05992, EC 2.4.1.201). Catalysed by alpha-1,3-mannosylglycoprotein beta-1,4-N-acetylglucosaminyltransferase C: 125432431, MGAT4C (125434718).
Step 7: From the product of step 2: (GlcNAc)4 (Man)3 (Asn)1 <=> Core fucose. GDP-L-fucose + G00015 <=> GDP + Core fucose (R05988, EC 2.4.1.68). Catalysed by glycoprotein 6-alpha-L-fucosyltransferase: FUT8 (125426171).
Step 8: Core fucose <=> (Gal)2 (GlcNAc)4 (LFuc)1 (Man)3 (Asn)1. 2 UDP-D-galactose + Core fucose <=> 2 UDP + G00017 (R05989, EC 2.4.1.38). Catalysed by beta-1,4-galactosyltransferase 1: B4GALT1 (125436666); beta-1,4-galactosyltransferase 2: B4GALT2 (125432472); beta-1,4-galactosyltransferase 3: 125430631, 125435689, B4GALT3 (125441187).
Step 9: (Gal)2 (GlcNAc)4 (LFuc)1 (Man)3 (Asn)1 <=> DS 3. 2 CMP-N-acetylneuraminate + G00017 <=> 2 CMP + DS 3 (R05990, EC 2.4.3.1). Catalysed by beta-galactoside alpha-2,6-sialyltransferase (sialyltransferase 1): ST6GAL1 (125437616), 125438026.

## Adenine ribonucleotide degradation, AMP => Urate (module M00958, complete in this genome)
Step 1: AMP <=> IMP. AMP + H2O <=> IMP + Ammonia (R00181, EC 3.5.4.6). Catalysed by AMP deaminase: AMPD3 (125427355), AMPD2 (125432521), AMPD1 (125433644).
Step 2: IMP <=> Inosine. IMP + H2O <=> Inosine + Orthophosphate (R01126, EC 3.1.3.5). Catalysed by 5'-nucleotidase: 125427504, NT5C (125428100), NT5M (125431928), NT5C1B (125434000), NT5C1A (125435632), NT5C2 (125437486), 125441689; 5'-nucleotidase: NT5E (125437797).
Step 3: From the substrate of step 1: AMP <=> Adenosine. AMP + H2O <=> Adenosine + Orthophosphate (R00183, EC 3.1.3.5). Catalysed by 5'-nucleotidase: 125427504, NT5C, NT5M, NT5C1B, NT5C1A, NT5C2, 125441689; 5'-nucleotidase: NT5E.
Step 4: Adenosine <=> Inosine. Adenosine + H2O <=> Inosine + Ammonia (R01560, EC 3.5.4.4). Catalysed by adenosine deaminase: ADA (125432937); purine-nucleoside/S-methyl-5'-thioadenosine phosphorylase / adenosine deaminase: LACC1; adenosine deaminase CECR1: ADA2 (125434916).
Step 5: Inosine <=> Hypoxanthine. Inosine + Orthophosphate <=> Hypoxanthine + alpha-D-Ribose 1-phosphate (R01863, EC 2.4.2.1). Catalysed by purine-nucleoside phosphorylase: 125432654, 125433439, PNP (125445123); purine-nucleoside/S-methyl-5'-thioadenosine phosphorylase / adenosine deaminase: LACC1.
Step 6: Hypoxanthine <=> Xanthine. Hypoxanthine + NAD+ + H2O <=> Xanthine + NADH + H+ (R01768, EC 1.17.1.4). Catalysed by xanthine dehydrogenase/oxidase: XDH (125439847). Alternatively: Hypoxanthine + Oxygen + H2O <=> Xanthine + Hydrogen peroxide (R01769, EC 1.17.3.2). Catalysed by xanthine dehydrogenase/oxidase: XDH.
Step 7: Xanthine <=> Urate. Xanthine + NAD+ + H2O <=> Urate + NADH + H+ (R02103, EC 1.17.1.4). Catalysed by xanthine dehydrogenase/oxidase: XDH. Alternatively: Xanthine + H2O + Oxygen <=> Urate + Hydrogen peroxide (R02107, EC 1.17.3.2). Catalysed by xanthine dehydrogenase/oxidase: XDH.

## Deoxyribonucleotide biosynthesis, ADP/GDP/CDP/UDP => dATP/dGTP/dCTP/dUTP (module M00053, complete in this genome)
Step 1: ADP <=> dADP. dADP + Thioredoxin disulfide + H2O <=> Thioredoxin + ADP (R02017, EC 1.17.4.1). Catalysed by ribonucleoside-diphosphate reductase subunit M1: RRM1 (125431871); ribonucleoside-diphosphate reductase subunit M2: RRM2 (125433752), RRM2B (125439303).
Step 2: dADP <=> dATP. ATP + dADP <=> ADP + dATP (R01137, EC 2.7.4.6). Catalysed by nucleoside-diphosphate kinase: 125428461, 125428462, NME4 (125430511), NME7 (125431282), 125432196, NME6 (125434941); adenylate/nucleoside-diphosphate kinase: AK9 (125430729).
Step 3: New starting compound: GDP <=> dGDP. dGDP + Thioredoxin disulfide + H2O <=> GDP + Thioredoxin (R02019, EC 1.17.4.1). Catalysed by ribonucleoside-diphosphate reductase subunit M1: RRM1; ribonucleoside-diphosphate reductase subunit M2: RRM2, RRM2B.
Step 4: dGDP <=> dGTP. ATP + dGDP <=> ADP + dGTP (R01857, EC 2.7.4.6). Catalysed by nucleoside-diphosphate kinase: 125428461, 125428462, NME4, NME7, 125432196, NME6; adenylate/nucleoside-diphosphate kinase: AK9.
Step 5: New starting compound: CDP <=> dCDP. dCDP + Thioredoxin disulfide + H2O <=> Thioredoxin + CDP (R02024, EC 1.17.4.1). Catalysed by ribonucleoside-diphosphate reductase subunit M1: RRM1; ribonucleoside-diphosphate reductase subunit M2: RRM2, RRM2B.
Step 6: dCDP <=> dCTP. ATP + dCDP <=> ADP + dCTP (R02326, EC 2.7.4.6). Catalysed by nucleoside-diphosphate kinase: 125428461, 125428462, NME4, NME7, 125432196, NME6; adenylate/nucleoside-diphosphate kinase: AK9.
Step 7: New starting compound: UDP <=> dUDP. dUDP + Thioredoxin disulfide + H2O <=> Thioredoxin + UDP (R02018, EC 1.17.4.1). Catalysed by ribonucleoside-diphosphate reductase subunit M1: RRM1; ribonucleoside-diphosphate reductase subunit M2: RRM2, RRM2B.
Step 8: dUDP <=> dUTP. ATP + dUDP <=> ADP + dUTP (R02331, EC 2.7.4.6). Catalysed by nucleoside-diphosphate kinase: 125428461, 125428462, NME4, NME7, 125432196, NME6; adenylate/nucleoside-diphosphate kinase: AK9.

## Citrate cycle, first carbon oxidation, oxaloacetate => 2-oxoglutarate (module M00010, complete in this genome)
Step 1: Oxaloacetate + Acetyl-CoA <=> Citrate. Citrate + CoA <=> Acetyl-CoA + H2O + Oxaloacetate (R00351, EC 2.3.3.1). Catalysed by citrate synthase: CS (125429386).
Step 2: Citrate <=> Isocitrate. Citrate <=> cis-Aconitate + H2O (R01325, EC 4.2.1.3). Catalysed by aconitate hydratase: ACO2 (125435805), ACO1 (125436212). Then: Isocitrate <=> cis-Aconitate + H2O (R01900, EC 4.2.1.3). Catalysed by aconitate hydratase: ACO2, ACO1. Alternatively: Citrate <=> Isocitrate (R01324, EC 4.2.1.3). Catalysed by aconitate hydratase: ACO2, ACO1.
Step 3: Isocitrate <=> 2-Oxoglutarate. Isocitrate + NADP+ <=> Oxalosuccinate + NADPH + H+ (R01899, EC 1.1.1.42). Catalysed by isocitrate dehydrogenase: IDH2 (125424485), IDH1 (125427057). Then: Oxalosuccinate <=> 2-Oxoglutarate + CO2 (R00268, EC 1.1.1.42). Catalysed by isocitrate dehydrogenase: IDH2, IDH1. Alternatively: Isocitrate + NADP+ <=> 2-Oxoglutarate + CO2 + NADPH + H+ (R00267, EC 1.1.1.42). Catalysed by isocitrate dehydrogenase: IDH2, IDH1. Alternatively: Isocitrate + NAD+ <=> 2-Oxoglutarate + CO2 + NADH + H+ (R00709, EC 1.1.1.41). Catalysed by isocitrate dehydrogenase (NAD+): IDH3A (125424574), IDH3G (125429239), IDH3B (125440248).

## Glucuronate pathway (uronate pathway) (module M00014, complete in this genome)
Step 1: UDP-glucose <=> UDP-glucuronate. UDP-glucose + H2O + 2 NAD+ <=> UDP-glucuronate + 2 NADH + 2 H+ (R00286, EC 1.1.1.22). Catalysed by UDPglucose 6-dehydrogenase: UGDH (125440224).
Step 2: UDP-glucuronate <=> beta-D-Glucuronoside. UDP-glucuronate + ROH <=> UDP + beta-D-Glucuronoside (R01383, EC 2.4.1.17). Catalysed by glucuronosyltransferase: 125434740, 125438052, 125441039.
Step 3: beta-D-Glucuronoside <=> D-Glucuronate. H2O + beta-D-Glucuronoside <=> D-Glucuronate + Alcohol (R01478, EC 3.2.1.31). Catalysed by beta-glucuronidase: GUSB (125446050); klotho: KL (125431280).
Step 4: D-Glucuronate <=> L-Gulonate. L-Gulonate + NADP+ <=> D-Glucuronate + NADPH + H+ (R01481, EC 1.1.1.2). Catalysed by alcohol dehydrogenase (NADP+): AKR1A1 (125432950).
Step 5: L-Gulonate <=> 3-Dehydro-L-gulonate. L-Gulonate + NAD+ <=> 3-Dehydro-L-gulonate + NADH + H+ (R02640, EC 1.1.1.45). Catalysed by L-gulonate 3-dehydrogenase: CRYL1 (125430493).
Step 6: 3-Dehydro-L-gulonate <=> L-Xylulose. Reaction R01905. No gene is listed for this step.
Step 7: L-Xylulose <=> Xylitol. Xylitol + NADP+ <=> L-Xylulose + NADPH + H+ (R01904, EC 1.1.1.10). Catalysed by L-xylulose reductase: DCXR (125430252).
Step 8: Xylitol <=> D-Xylulose. Xylitol + NAD+ <=> D-Xylulose + NADH + H+ (R01896, EC 1.1.1.14). Catalysed by L-iditol 2-dehydrogenase: SORD (125424593).
Step 9: D-Xylulose <=> D-Xylulose 5-phosphate. ATP + D-Xylulose <=> ADP + D-Xylulose 5-phosphate (R01639, EC 2.7.1.17). Catalysed by xylulokinase: XYLB (125441332).

## Heparan sulfate degradation (module M00078, complete in this genome)
Step 1: Heparan sulfate <=> (GlcA)2 (GlcN)1 (GlcNAc)1 (LIdoA)1 (S)4. Heparan sulfate + H2O <=> Heparan sulfate + G13034 (R07811, EC 3.2.1.166, 3.2.1.-). Catalysed by heparanase: HPSE (125440274); heparanase 2: HPSE2 (125438218).
Step 2: (GlcA)2 (GlcN)1 (GlcNAc)1 (LIdoA)1 (S)4 <=> (GlcA)2 (GlcN)1 (GlcNAc)1 (LIdoA)1 (S)3. G13034 + H2O <=> G13035 + Sulfate (R07812, EC 3.1.6.13). Catalysed by iduronate 2-sulfatase: IDS (125443029).
Step 3: (GlcA)2 (GlcN)1 (GlcNAc)1 (LIdoA)1 (S)3 <=> (GlcA)2 (GlcN)1 (GlcNAc)1 (S)3. G13035 + H2O <=> G13036 + L-Iduronic acid (R07813, EC 3.2.1.76). Catalysed by L-iduronidase: IDUA (125436655).
Step 4: (GlcA)2 (GlcN)1 (GlcNAc)1 (S)3 <=> (GlcA)2 (GlcN)1 (GlcNAc)1 (S)2. G13036 + H2O <=> G13037 + Sulfate (R07814, EC 3.10.1.1). Catalysed by N-sulfoglucosamine sulfohydrolase: SGSH (125429388).
Step 5: (GlcA)2 (GlcN)1 (GlcNAc)1 (S)2 <=> (GlcA)2 (GlcNAc)2 (S)2. Acetyl-CoA + G13037 <=> CoA + G13038 (R07815, EC 2.3.1.78). Catalysed by heparan-alpha-glucosaminide N-acetyltransferase: 125437821, HGSNAT (125440713).
Step 6: (GlcA)2 (GlcNAc)2 (S)2 <=> (GlcA)2 (GlcNAc)1 (S)2. G13038 + H2O <=> G13039 + N-Acetyl-D-glucosamine (R07816, EC 3.2.1.50). Catalysed by alpha-N-acetylglucosaminidase: NAGLU (125444996).
Step 7: (GlcA)2 (GlcNAc)1 (S)2 <=> (GlcA)2 (GlcNAc)1 (S)1. Reaction R07817. No gene is listed for this step.
Step 8: (GlcA)2 (GlcNAc)1 (S)1 <=> (GlcA)1 (GlcNAc)1 (S)1. G13040 + H2O <=> G09660 + D-Glucuronate (R07818, EC 3.2.1.31). Catalysed by beta-glucuronidase: GUSB.
Step 9: (GlcA)1 (GlcNAc)1 (S)1 <=> (GlcA)1 (GlcNAc)1. G09660 + H2O <=> G02632 + Sulfate (R07819, EC 3.1.6.14). Catalysed by N-acetylglucosamine-6-sulfatase: GNS (125434166), 125442150.

## beta-Oxidation, peroxisome, VLCFA (module M00861, complete in this genome)
Step 1: (6Z,9Z,12Z,15Z,18Z,21Z)-Tetracosahexaenoyl-CoA => (2E,6Z,9Z,12Z,15Z,18Z,21Z)-Tetracosaheptaenoyl-CoA. (6Z,9Z,12Z,15Z,18Z,21Z)-Tetracosahexaenoyl-CoA + Oxygen <=> (2E,6Z,9Z,12Z,15Z,18Z,21Z)-Tetracosaheptaenoyl-CoA + Hydrogen peroxide (R07934, EC 1.3.3.6). Catalysed by acyl-CoA oxidase: ACOX1, ACOX3.
Step 2: (2E,6Z,9Z,12Z,15Z,18Z,21Z)-Tetracosaheptaenoyl-CoA => (3R,6Z,9Z,12Z,15Z,18Z,21Z)-3-Hydroxytetracosahexaenoyl-CoA. (3R,6Z,9Z,12Z,15Z,18Z,21Z)-3-Hydroxytetracosahexaenoyl-CoA <=> (2E,6Z,9Z,12Z,15Z,18Z,21Z)-Tetracosaheptaenoyl-CoA + H2O (R07935, EC 4.2.1.119). Catalysed by (3R)-3-hydroxyacyl-CoA dehydrogenase / 3a,7a,12a-trihydroxy-5b-cholest-24-enoyl-CoA hydratase / enoyl-CoA hydratase 2: HSD17B4 (125436558).
Step 3: (3R,6Z,9Z,12Z,15Z,18Z,21Z)-3-Hydroxytetracosahexaenoyl-CoA => (6Z,9Z,12Z,15Z,18Z,21Z)-3-Oxotetracosahexaenoyl-CoA. (3R,6Z,9Z,12Z,15Z,18Z,21Z)-3-Hydroxytetracosahexaenoyl-CoA + NAD+ <=> (6Z,9Z,12Z,15Z,18Z,21Z)-3-Oxotetracosahexaenoyl-CoA + NADH + H+ (R07936, EC 1.1.1.-). Catalysed by (3R)-3-hydroxyacyl-CoA dehydrogenase / 3a,7a,12a-trihydroxy-5b-cholest-24-enoyl-CoA hydratase / enoyl-CoA hydratase 2: HSD17B4.
Step 4: (6Z,9Z,12Z,15Z,18Z,21Z)-3-Oxotetracosahexaenoyl-CoA => (4Z,7Z,10Z,13Z,16Z,19Z)-Docosahexaenoyl-CoA. (4Z,7Z,10Z,13Z,16Z,19Z)-Docosahexaenoyl-CoA + Acetyl-CoA <=> CoA + (6Z,9Z,12Z,15Z,18Z,21Z)-3-Oxotetracosahexaenoyl-CoA (R07937, EC 2.3.1.176). Catalysed by sterol carrier protein 2: SCP2 (125432896).
Step 5: New starting compound: (6Z,9Z,12Z,15Z,18Z)-Tetracosapentaenoyl-CoA => (2E,6Z,9Z,12Z,15Z,18Z)-Tetracosahexaenoyl-CoA. (6Z,9Z,12Z,15Z,18Z)-Tetracosapentaenoyl-CoA + Oxygen <=> (2E,6Z,9Z,12Z,15Z,18Z)-Tetracosahexaenoyl-CoA + Hydrogen peroxide (R07950, EC 1.3.3.6). Catalysed by acyl-CoA oxidase: ACOX1, ACOX3.
Step 6: (2E,6Z,9Z,12Z,15Z,18Z)-Tetracosahexaenoyl-CoA => (3R,6Z,9Z,12Z,15Z,18Z)-3-Hydroxytetracosapentaenoyl-CoA. (3R,6Z,9Z,12Z,15Z,18Z)-3-Hydroxytetracosapentaenoyl-CoA <=> (2E,6Z,9Z,12Z,15Z,18Z)-Tetracosahexaenoyl-CoA + H2O (R07951, EC 4.2.1.119). Catalysed by (3R)-3-hydroxyacyl-CoA dehydrogenase / 3a,7a,12a-trihydroxy-5b-cholest-24-enoyl-CoA hydratase / enoyl-CoA hydratase 2: HSD17B4.
Step 7: (3R,6Z,9Z,12Z,15Z,18Z)-3-Hydroxytetracosapentaenoyl-CoA => (6Z,9Z,12Z,15Z,18Z)-3-Oxotetracosapentaenoyl-CoA. (3R,6Z,9Z,12Z,15Z,18Z)-3-Hydroxytetracosapentaenoyl-CoA + NAD+ <=> (6Z,9Z,12Z,15Z,18Z)-3-Oxotetracosapentaenoyl-CoA + NADH + H+ (R07952, EC 1.1.1.-). Catalysed by (3R)-3-hydroxyacyl-CoA dehydrogenase / 3a,7a,12a-trihydroxy-5b-cholest-24-enoyl-CoA hydratase / enoyl-CoA hydratase 2: HSD17B4.
